# Amino sugar and nucleotide sugar metabolism - Cobetia sp. cqz5-12
KEGG pathway cobc00520
Organism: Cobetia sp. cqz5-12 (Prokaryotes > Bacteria > other Gammaproteobacteria > Cobetia)
Genes are placed on KEGG's reference pathway by orthology. The organism may not use every step.
Only part of this genome's gene assignments is listed here.
Class: Metabolism > Glycan biosynthesis and metabolism

UDP-MurNAc biosynthesis, Fru-6P => UDP-MurNAc (module M00995, complete in this genome)
(1) D-Fructose 6-phosphate => D-Glucosamine 6-phosphate. L-Glutamine + D-Fructose 6-phosphate <=> L-Glutamate + D-Glucosamine 6-phosphate (R00768, EC 2.6.1.16). Catalysed by glutamine---fructose-6-phosphate transaminase (isomerizing): glmS (F8A90_11625), glmS (F8A90_17285).
(2) D-Glucosamine 6-phosphate <=> alpha-D-Glucosamine 1-phosphate. alpha-D-Glucosamine 1-phosphate <=> D-Glucosamine 6-phosphate (R02060, EC 5.4.2.10). Catalysed by phosphoglucosamine mutase: glmM (F8A90_00715).
(3) alpha-D-Glucosamine 1-phosphate => N-Acetyl-alpha-D-glucosamine 1-phosphate. Acetyl-CoA + alpha-D-Glucosamine 1-phosphate <=> CoA + N-Acetyl-alpha-D-glucosamine 1-phosphate (R05332, EC 2.3.1.157). Catalysed by bifunctional UDP-N-acetylglucosamine pyrophosphorylase / glucosamine-1-phosphate N-acetyltransferase: glmU (F8A90_17295).
(4) N-Acetyl-alpha-D-glucosamine 1-phosphate => UDP-N-acetyl-alpha-D-glucosamine. UTP + N-Acetyl-alpha-D-glucosamine 1-phosphate <=> Diphosphate + UDP-N-acetyl-alpha-D-glucosamine (R00416, EC 2.7.7.23). Catalysed by bifunctional UDP-N-acetylglucosamine pyrophosphorylase / glucosamine-1-phosphate N-acetyltransferase: glmU.
(5) UDP-N-acetyl-alpha-D-glucosamine => UDP-N-acetyl-3-(1-carboxyvinyl)-D-glucosamine. Phosphoenolpyruvate + UDP-N-acetyl-alpha-D-glucosamine <=> UDP-N-acetyl-3-(1-carboxyvinyl)-D-glucosamine + Orthophosphate (R00660, EC 2.5.1.7). Catalysed by UDP-N-acetylglucosamine 1-carboxyvinyltransferase: murA (F8A90_03480).
(6) UDP-N-acetyl-3-(1-carboxyvinyl)-D-glucosamine => UDP-N-acetylmuramate. UDP-N-acetylmuramate + NAD+ <=> UDP-N-acetyl-3-(1-carboxyvinyl)-D-glucosamine + NADH + H+ (R03191, EC 1.3.1.98). Catalysed by UDP-N-acetylmuramate dehydrogenase: murB (F8A90_04390). Alternatively: UDP-N-acetylmuramate + NADP+ <=> UDP-N-acetyl-3-(1-carboxyvinyl)-D-glucosamine + NADPH + H+ (R03192, EC 1.3.1.98). Catalysed by UDP-N-acetylmuramate dehydrogenase: murB.

UDP-MurNAc biosynthesis, anhMurNAc => UDP-MurNAc (module M00996, complete in this genome)
(1) 1,6-Anhydro-N-acetyl-beta-muramate => N-Acetylmuramic acid 6-phosphate. ATP + 1,6-Anhydro-N-acetyl-beta-muramate + H2O <=> ADP + N-Acetylmuramic acid 6-phosphate (R12755, EC 2.7.1.170). Catalysed by anhydro-N-acetylmuramic acid kinase: F8A90_00890.
(2) N-Acetylmuramic acid 6-phosphate => N-Acetylmuramate. N-Acetylmuramic acid 6-phosphate + H2O <=> N-Acetylmuramate + Orthophosphate (R11785, EC 3.1.3.105). Catalysed by N-acetyl-D-muramate 6-phosphate phosphatase: F8A90_08790.
(3) N-Acetylmuramate => N-Acetylmuramic acid alpha-1-phosphate. N-Acetylmuramate + ATP <=> N-Acetylmuramic acid alpha-1-phosphate + ADP (R11024, EC 2.7.1.221). Catalysed by N-acetylmuramate 1-kinase: F8A90_15205.
(4) N-Acetylmuramic acid alpha-1-phosphate => UDP-N-acetylmuramate. N-Acetylmuramic acid alpha-1-phosphate + UTP <=> UDP-N-acetylmuramate + Diphosphate (R11025, EC 2.7.7.99). Catalysed by N-acetyl-alpha-D-muramate 1-phosphate uridylyltransferase: F8A90_15210.

UDP-Glc biosynthesis, Glc => UDP-Glc (module M00549, complete in this genome)
(1) alpha-D-Glucose => alpha-D-Glucose 6-phosphate. ATP + alpha-D-Glucose <=> ADP + alpha-D-Glucose 6-phosphate (R01786, EC 2.7.1.2). Catalysed by glucokinase: glk (F8A90_13345).
(2) alpha-D-Glucose 6-phosphate <=> D-Glucose 1-phosphate. D-Glucose 1-phosphate <=> alpha-D-Glucose 6-phosphate (R00959, EC 5.4.2.2). Catalysed by phosphomannomutase / phosphoglucomutase: F8A90_15865.
(3) D-Glucose 1-phosphate <=> UDP-glucose. UTP + D-Glucose 1-phosphate <=> Diphosphate + UDP-glucose (R00289, EC 2.7.7.9). Catalysed by UTP--glucose-1-phosphate uridylyltransferase: galU (F8A90_08805).

UDP-GlcA/GalA biosynthesis, UDP-Glc => UDP-GlcA => UDP-GalA (module M00999, complete in this genome)
(1) UDP-glucose => UDP-glucuronate. UDP-glucose + H2O + 2 NAD+ <=> UDP-glucuronate + 2 NADH + 2 H+ (R00286, EC 1.1.1.22). Catalysed by UDPglucose 6-dehydrogenase: F8A90_08810, F8A90_11040, F8A90_11630, F8A90_12280.
(2) UDP-glucuronate <=> UDP-D-galacturonate (R01385, EC 5.1.3.6). Catalysed by UDP-glucuronate 4-epimerase: F8A90_06320.

Further reactions
- D-Mannose 6-phosphate <=> D-Mannose 1-phosphate (R01818, EC 5.4.2.8). Catalysed by phosphomannomutase / phosphoglucomutase: F8A90_15865.
- UDP-glucose <=> UDP-alpha-D-galactose (R00291, EC 5.1.3.2). Catalysed by UDP-glucose 4-epimerase: galE (F8A90_12295).
- N-Acetyl-D-glucosamine => N-Acetyl-alpha-D-glucosamine 1-phosphate. N-Acetyl-D-glucosamine + ATP <=> N-Acetyl-alpha-D-glucosamine 1-phosphate + ADP (R08968, EC 2.7.1.162, 2.7.1.-). Catalysed by N-acetylmuramate 1-kinase: F8A90_15205.
- Chitobiose => N-Acetyl-D-glucosamine. Chitobiose + H2O <=> 2 N-Acetyl-D-glucosamine (R00022, EC 3.2.1.52). Catalysed by beta-N-acetylhexosaminidase: nagZ (F8A90_04240).
- alpha-D-Glucose 6-phosphate <=> beta-D-Fructose 6-phosphate (R02740, EC 5.3.1.9). Catalysed by glucose-6-phosphate isomerase: F8A90_05230, F8A90_13355.
- alpha-D-Glucose 6-phosphate <=> D-Fructose 6-phosphate (R13199, EC 5.3.1.9). Catalysed by glucose-6-phosphate isomerase: F8A90_05230, F8A90_13355.
- D-Glucose 1-phosphate => dTDP-glucose. dTTP + D-Glucose 1-phosphate <=> Diphosphate + dTDP-glucose (R02328, EC 2.7.7.24). Catalysed by glucose-1-phosphate thymidylyltransferase: rfbA (F8A90_10920), rfbA (F8A90_11050).
- D-Fructose => D-Fructose 6-phosphate. ATP + D-Fructose <=> ADP + D-Fructose 6-phosphate (R00760, EC 2.7.1.4). Catalysed by fructokinase: F8A90_13360.

Modules complete in this genome
- UDP-Glc biosynthesis, Glc => UDP-Glc (M00549)
- UDP-GlcNAc biosynthesis, prokaryotes, Fru-6P => UDP-GlcNAc (M00909)
- UDP-MurNAc biosynthesis, Fru-6P => UDP-MurNAc (M00995)
- UDP-GlcA/GalA biosynthesis, UDP-Glc => UDP-GlcA => UDP-GalA (M00999)
- UDP-MurNAc biosynthesis, anhMurNAc => UDP-MurNAc (M00996)
